Nucleotides and nucleic acids in an organism or community that the file does not name
Subsystem of SRR9205718.asm1 (Gibbons-Lab/2021_microbiome_course_data), a genome-scale metabolic model of an organism or community that the file does not name. It holds 4 reactions and 3 genes.
The model file names no subsystems; reactions are grouped by the subsystem or pathway that their identifiers have in BiGG, VMH, KEGG or MetaCyc, so a group may be only a fragment of its pathway.

1. 3  nucleotidase  guanosine 3  phosphate, EC 3.1.3.6
   Guanosine 3 phosphate + H2O ⇌ Guanosine + Phosphate  (cytosol)
   Genes: k141_16_33
   Rhea 27862, 27863; KEGG R02148; MetaNetX MNXR94936

2. Deoxycytidine kinase, EC 2.7.1.145, 2.7.1.213, 2.7.1.74
   ATP + Deoxycytidine → ADP + DCMP + H+  (cytosol)
   Genes: k141_57_10
   Rhea 46040, 46041; KEGG R01666; MetaNetX MNXR95433

3. Phosphoribosylformylglycinamidine synthase, EC 6.3.5.3
   ATP + N2-Formyl-N1-(5-phospho-D-ribosyl)glycinamide + L-Glutamine + H2O → ADP + 2-(Formamido)-N1-(5-phospho-D-ribosyl)acetamidine + L-Glutamate + 2 H+ + Phosphate  (cytosol)
   Genes: k141_174_13
   Rhea 17129, 17130; MetaNetX MNXR138721

4. Uricase, EC 1.7.3.3
   2 H2O + O2 + Urate → Allantoin + CO2 + Hydrogen peroxide  (cytosol)
   Rhea 30651, 30652; MetaNetX MNXR105159

Genes: k141_16_33, k141_57_10, k141_174_13